Viral life cycle - HIV-1 - Serratia fonticola DSM 4576
KEGG pathway sfw03250
Organism: Serratia fonticola DSM 4576 (Prokaryotes > Bacteria > Enterobacteria > Serratia)
Derived from the reference map by orthology, which does not show that the pathway is active here.
Class: Genetic Information Processing > Information processing in viruses

Genes
WN53_06090: peptidylprolyl isomerase [K03767; EC 5.2.1.8]
